One subsystem of filtered-Reactions.tbl (DriesClose/Validation-PaRMMoSaHN), a genome-scale metabolic model of an organism or community that the file does not name: 5 reactions and 2 genes.

1. murein D,D-carboxypeptidase (murein5p5p) (periplasm), EC 3.4.16.4
   H2O + two linked disacharide pentapeptide murein units (uncrosslinked, middle of chain) <-> D-Alanine + two linked disacharide pentapeptide and tetrapeptide murein units (uncrosslinked, middle of chain)  (cytosol)
   Genes: NOEMGP_04665 or NOEMGP_09545

2. murein D,D-carboxypeptidase (murein5px4p) (periplasm), EC 3.4.16.4
   D-Alanine + two disacharide linked murein units, tetrapeptide corsslinked tetrapeptide (A2pm->D-ala) (middle of chain) -> H2O + two disacharide linked murein units, pentapeptide crosslinked tetrapeptide (A2pm->D-ala) (middle of chain)  (cytosol)
   Genes: NOEMGP_04665 or NOEMGP_09545

3. murein D,D-carboxypeptidase (murein5px4px4p) (periplasm), EC 3.4.16.4
   D-Alanine + three disacharide linked murein units (tetrapeptide crosslinked tetrapeptide (A2pm->D-ala) & tetrapeptide corsslinked tetrapeptide (A2pm->D-ala)) (middle of chain) -> H2O + three disacharide linked murein units (pentapeptide crosslinked tetrapeptide (A2pm->D-ala) tetrapeptide corsslinked tetrapeptide (A2pm->D-ala)) (middle of chain)  (cytosol)
   Genes: NOEMGP_04665 or NOEMGP_09545

4. murein D,D-carboxypeptidase (murein5p4p) (periplasm), EC 3.4.16.4
   H2O + two linked disacharide pentapeptide and tetrapeptide murein units (uncrosslinked, middle of chain) <-> D-Alanine + two linked disacharide tetrapeptide murein units (uncrosslinked, middle of chain)  (cytosol)
   Genes: NOEMGP_04665 or NOEMGP_09545

5. murein D,D-carboxypeptidase (murein5p3p) (periplasm), EC 3.4.16.4
   H2O + two linked disacharide pentapeptide and tripeptide murein units (uncrosslinked, middle of chain) <-> D-Alanine + two linked disacharide tetrapeptide and tripeptide murein units (uncrosslinked, middle of chain)  (cytosol)
   Genes: NOEMGP_04665 or NOEMGP_09545

Subsystem: peptidoglycan maturation (meso-diaminopimelate containing)